A KEGG organism pathway
Organism: Pseudoalteromonas sp. PS1M3 (Prokaryotes > Bacteria > other Gammaproteobacteria > Pseudoalteromonas)
Projected from a reference pathway through KEGG orthologs, so not all of it need apply to this organism.
Only part of this genome's gene assignments is listed here.

[Reaction sequence 1 (genes listed for only part of it)]
Step 1: Pyruvate => (R)-2-Methylmalate. Reaction R07399.
Step 2: (R)-2-Methylmalate <=> 2-Methylmaleate. (R)-2-Methylmalate <=> 2-Methylmaleate + H2O (R03896, EC 4.2.1.35). Catalysed by 3-isopropylmalate/(R)-2-methylmalate dehydratase large subunit: leuC (PS1M3_01230); 3-isopropylmalate/(R)-2-methylmalate dehydratase small subunit: leuD (PS1M3_01240).
Step 3: 2-Methylmaleate <=> D-erythro-3-Methylmalate. 2-Methylmaleate + H2O <=> D-erythro-3-Methylmalate (R03898, EC 4.2.1.35). Catalysed by 3-isopropylmalate/(R)-2-methylmalate dehydratase large subunit: leuC; 3-isopropylmalate/(R)-2-methylmalate dehydratase small subunit: leuD.
Step 4: D-erythro-3-Methylmalate <=> 2-Oxobutanoate. 2-Oxobutanoate + CO2 + NADH + H+ <=> D-erythro-3-Methylmalate + NAD+ (R00994, EC 1.1.1.85). Catalysed by 3-isopropylmalate dehydrogenase: leuB (PS1M3_01220).

[Further reactions]
* Pyruvate => (S)-2-Acetolactate. (S)-2-Acetolactate + CO2 <=> 2 Pyruvate (R00226, EC 2.2.1.6). Catalysed by acetolactate synthase I/II/III large subunit: ilvG (PS1M3_02700), ilvB-1 (PS1M3_37930); acetolactate synthase I/III small subunit: ilvH (PS1M3_37920); acetolactate synthase II small subunit: ilvM (PS1M3_02710).
* Itaconate <=> Itaconyl-CoA. ATP + Itaconate + CoA <=> ADP + Orthophosphate + Itaconyl-CoA (R02404, EC 6.2.1.5). Catalysed by succinyl-CoA synthetase beta subunit: sucC (PS1M3_16690).

Name of this pathway: C5-Branched dibasic acid metabolism - Pseudoalteromonas sp. PS1M3
KEGG pathway psps00660
Class: Metabolism > Carbohydrate metabolism
